A KEGG organism pathway
Organism: Candidatus Sulfuricurvum sp. RIFRC-1 (Prokaryotes > Bacteria > Campylobacterota > Sulfuricurvum) (part 5 of 5)
Genes are placed on KEGG's reference pathway by orthology. The organism may not use every step.

Further reactions
  Methanethiol <=> Dimethyl sulfide. S-Adenosyl-L-methionine + Methanethiol <=> S-Adenosyl-L-homocysteine + Dimethyl sulfide (R11546, EC 2.1.1.334). Catalysed by methanethiol S-methyltransferase: B649_04520.
  Phytyl diphosphate <=> Geranylgeranyl diphosphate. Geranylgeranyl diphosphate + 3 H+ + 3 NADPH <=> Phytyl diphosphate + 3 NADP+ (R02063, EC 1.3.1.83). Catalysed by geranylgeranyl diphosphate/geranylgeranyl-bacteriochlorophyllide a reductase: B649_08370.
  1-(5'-Phosphoribosyl)-5-amino-4-imidazolecarboxamide <=> 5-Amino-4-imidazolecarboxyamide. 1-(5'-Phosphoribosyl)-5-amino-4-imidazolecarboxamide + Diphosphate <=> 5-Amino-4-imidazolecarboxyamide + 5-Phospho-alpha-D-ribose 1-diphosphate (R04378, EC 2.4.2.7). Catalysed by adenine phosphoribosyltransferase: B649_07235.
  Dimethylallyl diphosphate <=> tRNA containing 6-isopentenyladenosine. Dimethylallyl diphosphate + tRNA adenine <=> Diphosphate + tRNA containing 6-isopentenyladenosine (R01122, EC 2.5.1.75). Catalysed by tRNA dimethylallyltransferase: B649_01220.
  2-Oxobutanoate <=> Propanoyl-CoA. 2 Oxidized ferredoxin + 2-Oxobutanoate + CoA <=> 2 Reduced ferredoxin + Propanoyl-CoA + CO2 + 2 H+ (R01199, EC 1.2.7.1). Catalysed by pyruvate ferredoxin oxidoreductase alpha subunit: B649_11045; pyruvate ferredoxin oxidoreductase beta subunit: B649_11040; pyruvate ferredoxin oxidoreductase delta subunit: B649_11050; pyruvate ferredoxin oxidoreductase gamma subunit: B649_11055.
  D-Fructose 1-phosphate <=> Glycerone phosphate. D-Fructose 1-phosphate <=> Glycerone phosphate + D-Glyceraldehyde (R02568, EC 4.1.2.13). Catalysed by fructose-bisphosphate aldolase, class II: B649_03135.
  beta-D-Glucose <=> beta-D-Glucose 6-phosphate. ATP + beta-D-Glucose <=> ADP + beta-D-Glucose 6-phosphate (R01600, EC 2.7.1.2). Catalysed by glucokinase: B649_05360.
  CTP <=> CMP. CTP + H2O <=> CMP + Diphosphate (R00515, EC 3.6.1.-). Catalysed by nucleoside triphosphate pyrophosphatase: B649_10510.
  CMP <=> Cytidine. CMP + H2O <=> Cytidine + Orthophosphate (R00511, EC 3.1.3.5). Catalysed by 5'-nucleotidase: B649_06955; 5'/3'-nucleotidase: B649_02785.
  Cytidine <=> Cytosine. Cytidine + Orthophosphate <=> Cytosine + alpha-D-Ribose 1-phosphate (R02296, EC 2.4.2.2). Catalysed by purine/pyrimidine-nucleoside phosphorylase: B649_00875.
  dCTP <=> dUTP. dCTP + H2O <=> dUTP + Ammonia (R02325, EC 3.5.4.13). Catalysed by dCTP deaminase: B649_11230.
  dUDP <=> dUMP. ATP + dUMP <=> ADP + dUDP (R02098, EC 2.7.4.9). Catalysed by dTMP kinase: B649_06385.
  dUTP <=> UTP. UTP + Formate <=> dUTP + CO2 + H2O (R11635, EC 1.1.98.6). Catalysed by ribonucleoside-triphosphate reductase (formate): B649_06225.
  CTP <=> dCTP. CTP + Formate <=> dCTP + CO2 + H2O (R11636, EC 1.1.98.6). Catalysed by ribonucleoside-triphosphate reductase (formate): B649_06225.
  Glutaconyl-1-CoA <=> Crotonoyl-CoA. Glutaconyl-1-CoA <=> Crotonoyl-CoA + CO2 (R03028, EC 1.3.8.6, 7.2.4.5). Catalysed by carboxybiotin decarboxylase: B649_01475.
  L-Serine <=> 5,10-Methylenetetrahydromethanopterin. L-Serine + 5,6,7,8-Tetrahydromethanopterin <=> 5,10-Methylenetetrahydromethanopterin + Glycine + H2O (R09099, EC 2.1.2.1). Catalysed by glycine hydroxymethyltransferase: B649_04960.
  Uroporphyrinogen I <=> Coproporphyrinogen I. Uroporphyrinogen I <=> Coproporphyrinogen I + 4 CO2 (R04972, EC 4.1.1.37). Catalysed by uroporphyrinogen decarboxylase: hemE.
  Hydroxyproline <=> L-1-Pyrroline-3-hydroxy-5-carboxylate. Hydroxyproline + NAD+ <=> L-1-Pyrroline-3-hydroxy-5-carboxylate + NADH + H+ (R03291, EC 1.5.1.2). Catalysed by pyrroline-5-carboxylate reductase: B649_01325.
  Hydroxyproline <=> L-1-Pyrroline-3-hydroxy-5-carboxylate. Hydroxyproline + NADP+ <=> L-1-Pyrroline-3-hydroxy-5-carboxylate + NADPH + H+ (R03293, EC 1.5.1.2). Catalysed by pyrroline-5-carboxylate reductase: B649_01325.
  alpha-D-Ribose 1-phosphate <=> D-Ribose 5-phosphate (R01057, EC 5.4.2.2). Catalysed by phosphomannomutase / phosphoglucomutase: B649_09805.
  UMP <=> UTP. UTP + H2O <=> UMP + Diphosphate (R00662, EC 3.6.1.-). Catalysed by nucleoside triphosphate pyrophosphatase: B649_10510; UTP pyrophosphatase: B649_02620.
  UMP <=> Uridine. UMP + H2O <=> Uridine + Orthophosphate (R00963, EC 3.1.3.5). Catalysed by 5'-nucleotidase: B649_06955; 5'/3'-nucleotidase: B649_02785.
  UMP <=> Uracil. UMP + Diphosphate <=> Uracil + 5-Phospho-alpha-D-ribose 1-diphosphate (R00966, EC 2.4.2.9). Catalysed by uracil phosphoribosyltransferase: B649_00865.
  Thiamin diphosphate <=> Thiamin triphosphate. Thiamin diphosphate + ADP <=> Thiamin triphosphate + AMP (R11319, EC 2.7.4.3). Catalysed by adenylate kinase: B649_05560, adk.
  Inositol 1-phosphate <=> myo-Inositol. Inositol 1-phosphate + H2O <=> myo-Inositol + Orthophosphate (R01185, EC 3.1.3.25). Catalysed by myo-inositol-1(or 4)-monophosphatase: B649_04715.
  2-Polyprenyl-6-methoxy-1,4-benzoquinone <=> 2-Polyprenyl-3-methyl-6-methoxy-1,4-benzoquinone. 2-Polyprenyl-6-methoxy-1,4-benzoquinone + S-Adenosyl-L-methionine <=> 2-Polyprenyl-3-methyl-6-methoxy-1,4-benzoquinone + S-Adenosyl-L-homocysteine (R08774). Catalysed by demethylmenaquinone methyltransferase / 2-methoxy-6-polyprenyl-1,4-benzoquinol methylase: ubiE.
  meso-2,6-Diaminoheptanedioate <=> UDP-N-acetylmuramoyl-L-alanyl-gamma-D-glutamyl-meso-2,6-diaminopimelate. ATP + UDP-N-acetylmuramoyl-L-alanyl-D-glutamate + meso-2,6-Diaminoheptanedioate <=> ADP + Orthophosphate + UDP-N-acetylmuramoyl-L-alanyl-gamma-D-glutamyl-meso-2,6-diaminopimelate (R02788, EC 6.3.2.13). Catalysed by UDP-N-acetylmuramoyl-L-alanyl-D-glutamate--2,6-diaminopimelate ligase: B649_10795.
  UDP-N-acetylmuramoyl-L-alanyl-gamma-D-glutamyl-meso-2,6-diaminopimelate <=> UDP-N-acetylmuramoyl-L-alanyl-D-glutamyl-6-carboxy-L-lysyl-D-alanyl-D-alanine. ATP + UDP-N-acetylmuramoyl-L-alanyl-gamma-D-glutamyl-meso-2,6-diaminopimelate + D-Alanyl-D-alanine <=> ADP + Orthophosphate + UDP-N-acetylmuramoyl-L-alanyl-D-glutamyl-6-carboxy-L-lysyl-D-alanyl-D-alanine (R04617, EC 6.3.2.10). Catalysed by UDP-N-acetylmuramoyl-tripeptide--D-alanyl-D-alanine ligase: B649_07435.
  UDP-N-acetylmuramoyl-L-alanyl-D-glutamyl-6-carboxy-L-lysyl-D-alanyl-D-alanine <=> Undecaprenyl-diphospho-N-acetylmuramoyl-L-alanyl-D-glutamyl-meso-2,6-diaminopimeloyl-D-alanyl-D-alanine. UDP-N-acetylmuramoyl-L-alanyl-D-glutamyl-6-carboxy-L-lysyl-D-alanyl-D-alanine + di-trans,poly-cis-Undecaprenyl phosphate <=> UMP + Undecaprenyl-diphospho-N-acetylmuramoyl-L-alanyl-D-glutamyl-meso-2,6-diaminopimeloyl-D-alanyl-D-alanine (R05630, EC 2.7.8.13). Catalysed by phospho-N-acetylmuramoyl-pentapeptide-transferase: B649_01635.
  Undecaprenyl-diphospho-N-acetylmuramoyl-L-alanyl-D-glutamyl-meso-2,6-diaminopimeloyl-D-alanyl-D-alanine <=> Undecaprenyl-diphospho-N-acetylmuramoyl-(N-acetylglucosamine)-L-alanyl-D-glutamyl-meso-2,6-diaminopimeloyl-D-alanyl-D-alanine. Undecaprenyl-diphospho-N-acetylmuramoyl-L-alanyl-D-glutamyl-meso-2,6-diaminopimeloyl-D-alanyl-D-alanine + UDP-N-acetyl-alpha-D-glucosamine <=> Undecaprenyl-diphospho-N-acetylmuramoyl-(N-acetylglucosamine)-L-alanyl-D-glutamyl-meso-2,6-diaminopimeloyl-D-alanyl-D-alanine + UDP (R05032, EC 2.4.1.227). Catalysed by UDP-N-acetylglucosamine--N-acetylmuramyl-(pentapeptide) pyrophosphoryl-undecaprenol N-acetylglucosamine transferase: B649_10620.
  Nicotinate D-ribonucleotide <=> Nicotinate D-ribonucleoside. Nicotinate D-ribonucleotide + H2O <=> Nicotinate D-ribonucleoside + Orthophosphate (R03346, EC 3.1.3.5). Catalysed by 5'-nucleotidase: B649_06955; 5'/3'-nucleotidase: B649_02785.
  NAD+ <=> NADP+. ATP + NAD+ <=> ADP + NADP+ (R00104, EC 2.7.1.23). Catalysed by NAD+ kinase: B649_05970.
  dGDP <=> dGTP. dGTP + Pyruvate <=> dGDP + Phosphoenolpyruvate (R01858, EC 2.7.1.40). Catalysed by pyruvate kinase: B649_03095, B649_05410.
  dGDP <=> dGMP. ATP + dGMP <=> ADP + dGDP (R02090, EC 2.7.4.8). Catalysed by guanylate kinase: B649_01040.
  L-Alanine <=> Pyruvate. L-Alanine + NAD+ + H2O <=> Pyruvate + Ammonia + NADH + H+ (R00396, EC 1.4.1.1). Catalysed by alanine dehydrogenase: B649_06895.
  L-Alanine <=> D-Alanine (R00401, EC 5.1.1.1). Catalysed by alanine racemase: alr (B649_10270).
  Formate <=> CO2. Formate + NAD+ <=> H+ + CO2 + NADH (R00519, EC 1.17.1.9). Catalysed by formate dehydrogenase major subunit: B649_00905.
  Indole <=> L-Tryptophan. L-Serine + Indole <=> L-Tryptophan + H2O (R00674, EC 4.2.1.20). Catalysed by tryptophan synthase alpha chain: B649_09360; tryptophan synthase beta chain: B649_07240.
  O-Phospho-L-serine <=> L-Cysteine. O-Phospho-L-serine + Hydrogen sulfide <=> L-Cysteine + Orthophosphate (R07274, EC 2.5.1.47). Catalysed by cysteine synthase: B649_02560, B649_04365.
  Thymine <=> Thymidine. Thymidine + Orthophosphate <=> Thymine + 2-Deoxy-D-ribose 1-phosphate (R01570, EC 2.4.2.2). Catalysed by purine/pyrimidine-nucleoside phosphorylase: B649_00875.
  dTTP <=> dTMP. dTTP + H2O <=> dTMP + Diphosphate (R11323, EC 3.6.1.-). Catalysed by nucleoside triphosphate pyrophosphatase: B649_10510.
  Thymidine <=> dTMP. dTMP + H2O <=> Thymidine + Orthophosphate (R01569, EC 3.1.3.5). Catalysed by 5'-nucleotidase: B649_06955; 5'/3'-nucleotidase: B649_02785.
  7,8-Diaminononanoate <=> 8-Amino-7-(carboxyamino)nonanoate. 7,8-Diaminononanoate + CO2 <=> 8-Amino-7-(carboxyamino)nonanoate (R12933, EC 6.3.3.3). Catalysed by dethiobiotin synthetase: B649_09235.
  Biotin <=> Biotinyl-5'-AMP. ATP + Biotin <=> Diphosphate + Biotinyl-5'-AMP (R01074, EC 6.3.4.15). Catalysed by BirA family transcriptional regulator, biotin operon repressor / biotin---[acetyl-CoA-carboxylase] ligase: B649_08330.
  Biotinyl-5'-AMP <=> Holo-[carboxylase]. Biotinyl-5'-AMP + Apo-[carboxylase] <=> AMP + Holo-[carboxylase] (R05145, EC 6.3.4.15). Catalysed by BirA family transcriptional regulator, biotin operon repressor / biotin---[acetyl-CoA-carboxylase] ligase: B649_08330.
  HCO3- <=> CO2. HCO3- + H+ <=> CO2 + H2O (R10092, EC 4.2.1.1). Catalysed by carbonic anhydrase: B649_02425, B649_04150; carbonic anhydrase: B649_02440.
  Maltose <=> D-Glucose. Amylose + n D-Glucose <=> n Maltose (R05196, EC 2.4.1.25). Catalysed by 4-alpha-glucanotransferase: B649_05375.
  Reduced FMN <=> Prenylated FMNH2. Dimethylallyl phosphate + Reduced FMN <=> Prenylated FMNH2 + Orthophosphate (R11225, EC 2.5.1.129). Catalysed by flavin prenyltransferase: B649_06375.
  Molybdoenzyme molybdenum cofactor <=> Guanylyl molybdenum cofactor. Molybdoenzyme molybdenum cofactor + GTP <=> Guanylyl molybdenum cofactor + Diphosphate (R11581, EC 2.7.7.77). Catalysed by molybdenum cofactor guanylyltransferase: B649_11490.
  Molybdoenzyme molybdenum cofactor <=> Cytidylyl molybdenum cofactor. Molybdoenzyme molybdenum cofactor + CTP <=> Cytidylyl molybdenum cofactor + Diphosphate (R11582, EC 2.7.7.76). Catalysed by molybdenum cofactor cytidylyltransferase: B649_05230.
  Propanoate <=> Propanoyl-CoA. ATP + Propanoate + CoA <=> AMP + Diphosphate + Propanoyl-CoA (R00925, EC 6.2.1.1). Catalysed by acetyl-CoA synthetase: B649_03590.
  Propanoate <=> Propanoyl phosphate. ATP + Propanoate <=> ADP + Propanoyl phosphate (R01353, EC 2.7.2.1). Catalysed by acetate kinase: B649_05425.
  D-Tagatose 6-phosphate <=> D-Tagatose 1,6-bisphosphate. D-Tagatose 6-phosphate + ATP <=> D-Tagatose 1,6-bisphosphate + ADP (R03236, EC 2.7.1.11). Catalysed by 6-phosphofructokinase 1: B649_08995.
  D-Tagatose 6-phosphate <=> D-Tagatose 1,6-bisphosphate. CTP + D-Tagatose 6-phosphate <=> CDP + D-Tagatose 1,6-bisphosphate (R03237, EC 2.7.1.11). Catalysed by 6-phosphofructokinase 1: B649_08995.
  D-Tagatose 6-phosphate <=> D-Tagatose 1,6-bisphosphate. UTP + D-Tagatose 6-phosphate <=> UDP + D-Tagatose 1,6-bisphosphate (R03238, EC 2.7.1.11). Catalysed by 6-phosphofructokinase 1: B649_08995.
  D-Tagatose 6-phosphate <=> D-Tagatose 1,6-bisphosphate. ITP + D-Tagatose 6-phosphate <=> IDP + D-Tagatose 1,6-bisphosphate (R03239, EC 2.7.1.11). Catalysed by 6-phosphofructokinase 1: B649_08995.
  myo-Inositol 4-phosphate <=> myo-Inositol. myo-Inositol 4-phosphate + H2O <=> myo-Inositol + Orthophosphate (R01186, EC 3.1.3.25). Catalysed by myo-inositol-1(or 4)-monophosphatase: B649_04715.
  Agmatine <=> N-Carbamoylputrescine. Agmatine + H2O <=> N-Carbamoylputrescine + Ammonia (R01416, EC 3.5.3.12). Catalysed by agmatine deiminase: B649_10275.
  N-Carbamoylputrescine <=> Putrescine. N-Carbamoylputrescine + H2O <=> Putrescine + CO2 + Ammonia (R01152, EC 3.5.1.53). Catalysed by N-carbamoylputrescine amidase: B649_01060.
  Agmatine <=> N1-[(S)-3-amino-3-carboxypropyl]agmatine. N1-[(S)-3-amino-3-carboxypropyl]agmatine + NADP+ + H2O <=> Agmatine + L-Aspartate 4-semialdehyde + NADPH + H+ (R13291, EC 1.5.1.55). Catalysed by carboxyaminopropylagmatine dehydrogenase: B649_05735.
  N1-[(S)-3-amino-3-carboxypropyl]agmatine <=> N1-(3-Aminopropyl)agmatine. N1-[(S)-3-amino-3-carboxypropyl]agmatine <=> N1-(3-Aminopropyl)agmatine + CO2 (R13284, EC 4.1.1.127). Catalysed by carboxyaminopropylagmatine decarboxylase: B649_05720.
  3'-Phosphoadenylyl sulfate <=> Adenylyl sulfate. 3'-Phosphoadenylyl sulfate + H2O <=> Adenylyl sulfate + Orthophosphate (R00508, EC 3.1.3.7). Catalysed by 3'(2'), 5'-bisphosphate nucleotidase: B649_08580; bifunctional oligoribonuclease and PAP phosphatase NrnA: B649_02245.
  sn-Glycerol 3-phosphate <=> Glycerone phosphate. sn-Glycerol 3-phosphate + NAD+ <=> Glycerone phosphate + NADH + H+ (R00842, EC 1.1.1.94). Catalysed by glycerol-3-phosphate dehydrogenase (NAD(P)+): gpsA (B649_07975).
  sn-Glycerol 3-phosphate <=> Glycerone phosphate. sn-Glycerol 3-phosphate + NADP+ <=> Glycerone phosphate + NADPH + H+ (R00844, EC 1.1.1.94). Catalysed by glycerol-3-phosphate dehydrogenase (NAD(P)+): gpsA.
  sn-Glycerol 3-phosphate <=> 1-Acyl-sn-glycerol 3-phosphate. Acyl phosphate + sn-Glycerol 3-phosphate <=> 1-Acyl-sn-glycerol 3-phosphate + Orthophosphate (R12241, EC 2.3.1.275). Catalysed by acyl phosphate:glycerol-3-phosphate acyltransferase: B649_02155.
  1,2-Diacyl-sn-glycerol <=> Phosphatidate. ATP + 1,2-Diacyl-sn-glycerol <=> ADP + Phosphatidate (R02240, EC 2.7.1.107). Catalysed by diacylglycerol kinase (ATP): B649_05740.
  CDP-diacylglycerol <=> Phosphatidylglycerophosphate. CDP-diacylglycerol + sn-Glycerol 3-phosphate <=> CMP + Phosphatidylglycerophosphate (R01801, EC 2.7.8.5). Catalysed by CDP-diacylglycerol---glycerol-3-phosphate 3-phosphatidyltransferase: B649_07495.
  Phosphatidylglycerophosphate <=> Phosphatidylglycerol. Phosphatidylglycerophosphate + H2O <=> Phosphatidylglycerol + Orthophosphate (R02029, EC 3.1.3.27). Catalysed by phosphatidylglycerophosphatase A: B649_03235.
  D-Glucose 6-phosphate <=> D-Glucose. ATP + D-Glucose <=> ADP + D-Glucose 6-phosphate (R00299, EC 2.7.1.2). Catalysed by glucokinase: B649_05360.
  D-Glucose 6-phosphate <=> D-Fructose 6-phosphate (R00771, EC 5.3.1.9). Catalysed by glucose-6-phosphate isomerase: B649_05055.
  Cys-Gly <=> Glycine + L-Cysteine. Cys-Gly + H2O <=> L-Cysteine + Glycine (R00899, EC 3.4.11.1, 3.4.11.2). Catalysed by leucyl aminopeptidase: B649_05200, B649_07250; aminopeptidase N: pepN (B649_09460).
  R-S-Cysteinylglycine <=> S-Substituted L-cysteine. R-S-Cysteinylglycine + H2O <=> S-Substituted L-cysteine + Glycine (R04951, EC 3.4.11.1, 3.4.11.2). Catalysed by leucyl aminopeptidase: B649_05200, B649_07250; aminopeptidase N: pepN.
  Nitroalkane <=> Nitrite. Ethylnitronate + Oxygen + Reduced FMN <=> Acetaldehyde + Nitrite + FMN + H2O (R00025, EC 1.13.12.16). Catalysed by nitronate monooxygenase: B649_08855.
  L-Asparagine <=> L-Aspartate. L-Asparagine + H2O <=> L-Aspartate + Ammonia (R00485, EC 3.5.1.1). Catalysed by L-asparaginase: B649_10125.
  L-Asparagine <=> L-Aspartate. ATP + L-Aspartate + L-Glutamine + H2O <=> AMP + Diphosphate + L-Asparagine + L-Glutamate (R00578, EC 6.3.5.4). Catalysed by asparagine synthase (glutamine-hydrolysing): B649_11255.
  ITP <=> IMP. ITP + H2O <=> IMP + Diphosphate (R00720, EC 3.6.1.66). Catalysed by XTP/dITP diphosphohydrolase: B649_11175.
  ITP <=> IDP. ATP + IDP <=> ADP + ITP (R00722, EC 2.7.4.6). Catalysed by nucleoside-diphosphate kinase: B649_10190.
  O-Acetyl-L-homoserine <=> L-Homocysteine. O-Acetyl-L-homoserine + Hydrogen sulfide <=> L-Homocysteine + Acetate (R01287, EC 2.5.1.49). Catalysed by O-acetylhomoserine (thiol)-lyase: B649_08150, B649_09230.
  2-Oxosuccinamate <=> Oxaloacetate. 2-Oxosuccinamate + H2O <=> Oxaloacetate + Ammonia (R00348, EC 3.5.1.3). Catalysed by omega-amidase: B649_08235, B649_11755.
  Acyl-[acyl-carrier protein] <=> trans-2,3-Dehydroacyl-[acyl-carrier protein]. Acyl-[acyl-carrier protein] + NADP+ <=> trans-2,3-Dehydroacyl-[acyl-carrier protein] + NADPH + H+ (R01404, EC 1.3.1.10). Catalysed by enoyl-[acyl-carrier protein] reductase I: B649_01265.
  Deoxycytidine <=> dCMP. dCMP + H2O <=> Deoxycytidine + Orthophosphate (R01664, EC 3.1.3.5). Catalysed by 5'-nucleotidase: B649_06955; 5'/3'-nucleotidase: B649_02785.
  (R)-S-Lactoylglutathione <=> (R)-Lactate. (R)-S-Lactoylglutathione + H2O <=> Glutathione + (R)-Lactate (R01736, EC 3.1.2.6). Catalysed by hydroxyacylglutathione hydrolase: B649_04205.
  O-Acetyl-L-homoserine <=> L-Homoserine. Acetyl-CoA + L-Homoserine <=> CoA + O-Acetyl-L-homoserine (R01776, EC 2.3.1.31). Catalysed by homoserine O-acetyltransferase/O-succinyltransferase: B649_08145.
  O-Acetyl-L-homoserine <=> L-Homocysteine. O-Acetyl-L-homoserine + Thiosulfate + Thioredoxin + H+ <=> L-Homocysteine + Sulfite + Thioredoxin disulfide + Acetate (R02026). Catalysed by O-acetylhomoserine (thiol)-lyase: B649_08150, B649_09230.
  Nicotinamide-beta-riboside <=> Nicotinamide D-ribonucleotide. Nicotinamide D-ribonucleotide + H2O <=> Nicotinamide-beta-riboside + Orthophosphate (R02323, EC 3.1.3.5). Catalysed by 5'-nucleotidase: B649_06955; 5'/3'-nucleotidase: B649_02785.
  Nicotinamide D-ribonucleotide <=> NAD+. ATP + Nicotinamide D-ribonucleotide <=> Diphosphate + NAD+ (R00137, EC 2.7.7.18). Catalysed by nicotinate-nucleotide adenylyltransferase: B649_01245.
  Nicotinamide D-ribonucleotide <=> Nicotinate D-ribonucleotide. Nicotinamide D-ribonucleotide + H2O <=> Nicotinate D-ribonucleotide + Ammonia (R02322, EC 3.5.1.42). Catalysed by nicotinamide-nucleotide amidase: B649_08170.
  Deoxyuridine <=> dUMP. dUMP + H2O <=> Deoxyuridine + Orthophosphate (R02102, EC 3.1.3.5). Catalysed by 5'-nucleotidase: B649_06955; 5'/3'-nucleotidase: B649_02785.
  beta-D-Fructose 6-phosphate <=> alpha-D-Glucose 6-phosphate. alpha-D-Glucose 6-phosphate <=> beta-D-Fructose 6-phosphate (R02740, EC 5.3.1.9). Catalysed by glucose-6-phosphate isomerase: B649_05055.
  3-Oxoacyl-[acyl-carrier protein] <=> (3R)-3-Hydroxyacyl-[acyl-carrier protein]. (3R)-3-Hydroxyacyl-[acyl-carrier protein] + NADP+ <=> 3-Oxoacyl-[acyl-carrier protein] + NADPH + H+ (R02767, EC 1.1.1.100). Catalysed by 3-oxoacyl-[acyl-carrier protein] reductase: B649_01645.
  (3R)-3-Hydroxyacyl-[acyl-carrier protein] <=> trans-2,3-Dehydroacyl-[acyl-carrier protein]. (3R)-3-Hydroxyacyl-[acyl-carrier protein] <=> trans-2,3-Dehydroacyl-[acyl-carrier protein] + H2O (R10208, EC 4.2.1.59). Catalysed by 3-hydroxyacyl-[acyl-carrier-protein] dehydratase: B649_03535.
  UDP-N-acetylmuramoyl-L-alanine <=> UDP-N-acetylmuramoyl-L-alanyl-D-glutamate. ATP + UDP-N-acetylmuramoyl-L-alanine + D-Glutamate <=> ADP + Orthophosphate + UDP-N-acetylmuramoyl-L-alanyl-D-glutamate (R02783, EC 6.3.2.9). Catalysed by UDP-N-acetylmuramoylalanine--D-glutamate ligase: B649_01630.
  UDP-N-acetylmuramoyl-L-alanyl-gamma-D-glutamyl-L-lysine <=> UDPMurNAc(oyl-L-Ala-D-gamma-Glu-L-Lys-D-Ala-D-Ala). ATP + UDP-N-acetylmuramoyl-L-alanyl-gamma-D-glutamyl-L-lysine + D-Alanyl-D-alanine <=> ADP + Orthophosphate + UDPMurNAc(oyl-L-Ala-D-gamma-Glu-L-Lys-D-Ala-D-Ala) (R04573, EC 6.3.2.10). Catalysed by UDP-N-acetylmuramoyl-tripeptide--D-alanyl-D-alanine ligase: B649_07435.
  UDPMurNAc(oyl-L-Ala-D-gamma-Glu-L-Lys-D-Ala-D-Ala) <=> MurAc(oyl-L-Ala-D-gamma-Glu-L-Lys-D-Ala-D-Ala)-diphospho-undecaprenol. UDPMurNAc(oyl-L-Ala-D-gamma-Glu-L-Lys-D-Ala-D-Ala) + di-trans,poly-cis-Undecaprenyl phosphate <=> UMP + MurAc(oyl-L-Ala-D-gamma-Glu-L-Lys-D-Ala-D-Ala)-diphospho-undecaprenol (R05629, EC 2.7.8.13). Catalysed by phospho-N-acetylmuramoyl-pentapeptide-transferase: B649_01635.
  MurAc(oyl-L-Ala-D-gamma-Glu-L-Lys-D-Ala-D-Ala)-diphospho-undecaprenol <=> Undecaprenyl-diphospho-N-acetylmuramoyl-(N-acetylglucosamine)-L-alanyl-gamma-D-glutamyl-L-lysyl-D-alanyl-D-alanine. MurAc(oyl-L-Ala-D-gamma-Glu-L-Lys-D-Ala-D-Ala)-diphospho-undecaprenol + UDP-N-acetyl-alpha-D-glucosamine <=> Undecaprenyl-diphospho-N-acetylmuramoyl-(N-acetylglucosamine)-L-alanyl-gamma-D-glutamyl-L-lysyl-D-alanyl-D-alanine + UDP (R05662, EC 2.4.1.227). Catalysed by UDP-N-acetylglucosamine--N-acetylmuramyl-(pentapeptide) pyrophosphoryl-undecaprenol N-acetylglucosamine transferase: B649_10620.
  XTP <=> Xanthosine 5'-phosphate. XTP + H2O <=> Xanthosine 5'-phosphate + Diphosphate (R02720, EC 3.6.1.66). Catalysed by XTP/dITP diphosphohydrolase: B649_11175.
  Pantetheine <=> Pantetheine 4'-phosphate. ATP + Pantetheine <=> ADP + Pantetheine 4'-phosphate (R02971, EC 2.7.1.33). Catalysed by type III pantothenate kinase: B649_05035.
  UDP-N-acetylmuramoyl-L-alanine <=> UDP-N-acetylmuramate. ATP + UDP-N-acetylmuramate + L-Alanine <=> ADP + Orthophosphate + UDP-N-acetylmuramoyl-L-alanine (R03193, EC 6.3.2.8). Catalysed by UDP-N-acetylmuramate--alanine ligase: B649_08055.
  2',3'-Cyclic AMP <=> 3'-AMP. 2',3'-Cyclic AMP + H2O <=> 3'-AMP (R03537, EC 3.1.4.16). Catalysed by 2',3'-cyclic-nucleotide 2'-phosphodiesterase: B649_02645.
  3'-AMP <=> Adenosine. 3'-AMP + H2O <=> Adenosine + Orthophosphate (R01562, EC 3.1.3.6). Catalysed by 5'/3'-nucleotidase: B649_02785.
  2',3'-Cyclic UMP <=> 3'-UMP. 2',3'-Cyclic UMP + H2O <=> 3'-UMP (R03538, EC 3.1.4.16). Catalysed by 2',3'-cyclic-nucleotide 2'-phosphodiesterase: B649_02645.
  3'-UMP <=> Uridine. 3'-UMP + H2O <=> Uridine + Orthophosphate (R01877, EC 3.1.3.6). Catalysed by 5'/3'-nucleotidase: B649_02785.
  Carbamate <=> Carbamoyl phosphate. ATP + Carbamate <=> ADP + Carbamoyl phosphate (R01395, EC 6.3.5.5). Catalysed by carbamoyl-phosphate synthase large subunit: B649_03510; carbamoyl-phosphate synthase small subunit: B649_11135.
  D-Allose 6-phosphate <=> D-Allulose 6-phosphate (R09030, EC 5.3.1.6). Catalysed by ribose 5-phosphate isomerase B: B649_07225.
  Hydrogen selenide <=> Selenophosphoric acid. ATP + Hydrogen selenide + H2O <=> AMP + Selenophosphoric acid + Orthophosphate (R03595, EC 2.7.9.3). Catalysed by selenide, water dikinase: B649_03640.
  Glutaminyl-tRNA <=> L-Glutamyl-tRNA(Gln). Glutaminyl-tRNA + L-Glutamate + Orthophosphate + ADP <=> L-Glutamyl-tRNA(Gln) + L-Glutamine + ATP + H2O (R03905, EC 6.3.5.7). Catalysed by aspartyl-tRNA(Asn)/glutamyl-tRNA(Gln) amidotransferase subunit A: B649_08160; aspartyl-tRNA(Asn)/glutamyl-tRNA(Gln) amidotransferase subunit B: gatB (B649_07990); aspartyl-tRNA(Asn)/glutamyl-tRNA(Gln) amidotransferase subunit C: B649_05005.
  2',3'-Cyclic CMP <=> 3'-CMP. 2',3'-Cyclic CMP + H2O <=> 3'-CMP (R03929, EC 3.1.4.16). Catalysed by 2',3'-cyclic-nucleotide 2'-phosphodiesterase: B649_02645.
  3'-CMP <=> Cytidine. 3'-CMP + H2O <=> Cytidine + Orthophosphate (R02370, EC 3.1.3.6). Catalysed by 5'/3'-nucleotidase: B649_02785.
  L-Selenocystathionine <=> Selenohomocysteine. L-Selenocystathionine + H2O <=> Selenohomocysteine + Ammonia + Pyruvate (R04941, EC 4.4.1.13). Catalysed by cysteine-S-conjugate beta-lyase: B649_09115.
  Selenohomocysteine <=> L-Selenomethionine. Selenohomocysteine + 5-Methyltetrahydropteroyltri-L-glutamate <=> L-Selenomethionine + Tetrahydropteroyltri-L-glutamate (R09365, EC 2.1.1.13). Catalysed by 5-methyltetrahydrofolate--homocysteine methyltransferase: B649_00590.
  L-Selenomethionine <=> Selenomethionyl-tRNA(Met). ATP + L-Selenomethionine + tRNA(Met) <=> AMP + Diphosphate + Selenomethionyl-tRNA(Met) (R04773, EC 6.1.1.10). Catalysed by methionyl-tRNA synthetase: B649_05865.
  2',3'-Cyclic GMP <=> Guanosine 3'-phosphate. 2',3'-Cyclic GMP + H2O <=> Guanosine 3'-phosphate (R05135, EC 3.1.4.16). Catalysed by 2',3'-cyclic-nucleotide 2'-phosphodiesterase: B649_02645.
  Guanosine 3'-phosphate <=> Guanosine. Guanosine 3'-phosphate + H2O <=> Guanosine + Orthophosphate (R02148, EC 3.1.3.6). Catalysed by 5'/3'-nucleotidase: B649_02785.
  Ethanol <=> Acetaldehyde. Ethanol + 2 Ferricytochrome c <=> 2 Ferrocytochrome c + Acetaldehyde + 2 H+ (R05198, EC 1.1.2.8). Catalysed by alcohol dehydrogenase (cytochrome c): B649_05170.
  Chloroacetaldehyde <=> 2-Chloroethanol. 2-Chloroethanol + 2 Ferricytochrome c <=> Chloroacetaldehyde + 2 Ferrocytochrome c + 2 H+ (R05285, EC 1.1.2.8). Catalysed by alcohol dehydrogenase (cytochrome c): B649_05170.
  (S)-2-Aminobutanoate <=> 2-Oxobutanoate. (S)-2-Aminobutanoate + 2-Oxoglutarate <=> 2-Oxobutanoate + L-Glutamate (R10991, EC 2.6.1.42). Catalysed by branched-chain amino acid aminotransferase: B649_00970.
  H. pylori KDO2-lipid IVA <=> Stearoyl-KDO2-lipid IVA. Octadecanoyl-[acyl-carrier protein] + H. pylori KDO2-lipid IVA <=> Stearoyl-KDO2-lipid IVA + Acyl-carrier protein (R12193, EC 2.3.1.-). Catalysed by Kdo2-lipid IVA lauroyltransferase/acyltransferase: B649_09100.
  Acyl-[acyl-carrier protein] <=> Acyl phosphate. Acyl-[acyl-carrier protein] + Orthophosphate <=> Acyl phosphate + Acyl-carrier protein (R12240, EC 2.3.1.274). Catalysed by phosphate acyltransferase: B649_10205.
  Acyl-[acyl-carrier protein] + Malonyl-[acyl-carrier protein] <=> 3-Oxoacyl-[acyl-carrier protein] + CO2 + Acyl-carrier protein (R02768, EC 2.3.1.179). Catalysed by 3-oxoacyl-[acyl-carrier-protein] synthase II: B649_01655.

Other genes on the map
  B649_11130: hypothetical protein [K00404; EC 7.1.1.9]
  B649_11305: hypothetical protein [K00404; EC 7.1.1.9]
  B649_11125: hypothetical protein [K00405]
  B649_11115: hypothetical protein [K00406]
  B649_11120: hypothetical protein [K00407]
  B649_10920: ubiquinol-cytochrome c reductase, iron-sulfur subunit [K00411; EC 7.1.1.8]
  B649_10915: cytochrome b/b6 domain protein [K00412]
  B649_10910: ubiquinol cytochrome c oxidoreductase, cytochrome c1 subunit [K00413]
  B649_08005: hypothetical protein [K02108]
  B649_08310: hypothetical protein [K02109]
  B649_08315: hypothetical protein [K02109]
  B649_01530: F0F1 ATP synthase subunit [K02110]
  B649_08300: hypothetical protein [K02111; EC 7.1.2.2, 7.2.2.1]
  B649_08290: hypothetical protein [K02112; EC 7.1.2.2, 7.2.2.1]
  B649_08305: hypothetical protein [K02113]
  B649_08285: hypothetical protein [K02114]
  B649_08295: hypothetical protein [K02115]
  B649_09095: lipopolysaccharide heptosyltransferase i [K02841; EC 2.4.99.23]
  B649_10090: hypothetical protein [K02843; EC 2.4.99.24]
  B649_09915: O-antigen ligase [K02847; EC 2.4.99.26]
  B649_10645: hypothetical protein [K03587; EC 3.4.16.4]
  B649_02430: hypothetical protein [K03814; EC 2.4.99.28]
  B649_01370: hypothetical protein [K03885; EC 1.6.5.9]
  B649_08025: hypothetical protein [K03885; EC 1.6.5.9]
  B649_10490: penicillin-binding protein, 1a family [K05366; EC 2.4.99.28, 3.4.16.4]
  B649_05910: penicillin-binding protein 2 [K05515; EC 3.4.16.4]
  B649_07925: peptidase s11 d-alanyl-d-alanine carboxypeptidase 1 [K07258; EC 3.4.16.4]
  B649_08950: peptidase s11 d-alanyl-d-alanine carboxypeptidase 1 [K07258; EC 3.4.16.4]
  B649_06210: hypothetical protein [K08738]
  B649_10110: hypothetical protein [K08738]
  B649_10450: cytochrome c class i [K08738]
  B649_11350: cytochrome c class i [K08738]

The pathway described above: Metabolic pathways - Candidatus Sulfuricurvum sp. RIFRC-1
KEGG pathway sulr01100

Modules complete in this genome
  Valine/isoleucine biosynthesis, pyruvate => valine / 2-oxobutanoate => isoleucine (M00019)
  Cysteine biosynthesis, serine => cysteine (M00021)
  Shikimate pathway, phosphoenolpyruvate + erythrose-4P => chorismate (M00022)
  Tryptophan biosynthesis, chorismate => tryptophan (M00023)
  Histidine biosynthesis, PRPP => histidine (M00026)
  Ornithine biosynthesis, glutamate => ornithine (M00028)
  Adenine ribonucleotide biosynthesis, IMP => ADP,ATP (M00049)
  Guanine ribonucleotide biosynthesis, IMP => GDP,GTP (M00050)
  Pyrimidine ribonucleotide biosynthesis, UMP => UDP/UTP,CDP/CTP (M00052)
  Cytochrome c oxidase, cbb3-type (M00156)
  Deoxyribonucleotide biosynthesis, ADP/GDP/CDP/UDP => dATP/dGTP/dCTP/dUTP (M00053)
  beta-Oxidation, acyl-CoA synthesis (M00086)
  CMP-KDO biosynthesis, ribulose-5P => CMP-KDO (M00063)
  ADP-LDmanHep biosynthesis, sedoheptulose-7P => ADP-LDmanHep (M00064)
  Citrate cycle, first carbon oxidation, oxaloacetate => 2-oxoglutarate (M00010)
  Citrate cycle, second carbon oxidation, 2-oxoglutarate => oxaloacetate (M00011)
  Glycolysis, core module involving three-carbon compounds (M00002)
  Gluconeogenesis, oxaloacetate => fructose-6P (M00003)
  PRPP biosynthesis, ribose-5P => PRPP (M00005)
  Glycolysis (Embden-Meyerhof pathway), glucose => pyruvate (M00001)
  NAD biosynthesis, aspartate => quinolinate => NAD (M00115)
  Pentose phosphate pathway, non-oxidative phase, fructose-6P => ribose-5P (M00007)
  Citrate cycle (TCA cycle, Krebs cycle) (M00009)
  Proline biosynthesis, glutamate => proline (M00015)
  Lysine biosynthesis, succinyl-DAP pathway, aspartate => lysine (M00016)
  Threonine biosynthesis, aspartate => homoserine => threonine (M00018)
  Coenzyme A biosynthesis, pantothenate => CoA (M00120)
  Heme biosynthesis, plants and bacteria, glutamate => heme (M00121)
  Biotin biosynthesis, pimeloyl-ACP/CoA => biotin (M00123)
  Reductive citrate cycle (Arnon-Buchanan cycle) (M00173)
  Assimilatory sulfate reduction, sulfate => H2S (M00176)
  Cytochrome bc1 complex respiratory unit (M00151)
  UDP-Glc biosynthesis, Glc => UDP-Glc (M00549)
  Sulfur oxidation, SOX system, thiosulfate => sulfate (M00595)
  Isoleucine biosynthesis, threonine => 2-oxobutanoate => isoleucine (M00570)
  F-type ATPase, prokaryotes and chloroplasts (M00157)
  Phosphate acetyltransferase-acetate kinase pathway, acetyl-CoA => acetate (M00579)
  Leucine biosynthesis, 2-oxoisovalerate => 2-oxoisocaproate (M00432)
  Fatty acid biosynthesis, initiation (M00082)
  Fatty acid biosynthesis, elongation (M00083)
  Pyruvate oxidation, pyruvate => acetyl-CoA (M00307)
  Phosphatidylethanolamine (PE) biosynthesis, PA => PS => PE (M00093)
  Nitrogen fixation, nitrogen => ammonia (M00175)
  Arginine biosynthesis, ornithine => arginine (M00844)
  dTDP-L-Rha biosynthesis, Glc-1P => dTDP-L-Rha (M00793)
  Molybdenum cofactor biosynthesis, GTP => molybdenum cofactor (M00880)
  Menaquinone biosynthesis, modified futalosine pathway (M00931)
  UDP-GlcNAc biosynthesis, prokaryotes, Fru-6P => UDP-GlcNAc (M00909)
  UDP-MurNAc biosynthesis, Fru-6P => UDP-MurNAc (M00995)
  GDP-L-Fuc biosynthesis, GDP-Man => GDP-L-Fuc (M01016)
  PreQ1 biosynthesis, GTP => 7-Aminomethyl-7-deazaguanine (M00988)
  CMP-Pse5Ac7Ac biosynthesis, UDP-GlcNAc => CMP-Pse5Ac7Ac (M01007)

Related pathways
  Glycolysis / Gluconeogenesis; Citrate cycle (TCA cycle); Pentose phosphate pathway; Pentose and glucuronate interconversions; Fructose and mannose metabolism; Galactose metabolism; Fatty acid biosynthesis; Fatty acid degradation; Secondary bile acid biosynthesis; Ubiquinone and other terpenoid-quinone biosynthesis; Oxidative phosphorylation; Arginine biosynthesis; Purine metabolism; Pyrimidine metabolism; Alanine, aspartate and glutamate metabolism; Glycine, serine and threonine metabolism; Monobactam biosynthesis; Cysteine and methionine metabolism; Valine, leucine and isoleucine degradation; Valine, leucine and isoleucine biosynthesis; Lysine biosynthesis; Arginine and proline metabolism; Carbapenem biosynthesis; Histidine metabolism; Tyrosine metabolism; Phenylalanine metabolism; Phenylalanine, tyrosine and tryptophan biosynthesis; Novobiocin biosynthesis; beta-Alanine metabolism; Taurine and hypotaurine metabolism; Selenocompound metabolism; Cyanoamino acid metabolism; D-Amino acid metabolism; Glutathione metabolism; Starch and sucrose metabolism; Amino sugar and nucleotide sugar metabolism; Streptomycin biosynthesis; Polyketide sugar unit biosynthesis; Acarbose and validamycin biosynthesis; Lipopolysaccharide biosynthesis; O-Antigen nucleotide sugar biosynthesis; O-Antigen repeat unit biosynthesis; Exopolysaccharide biosynthesis; Peptidoglycan biosynthesis; Teichoic acid biosynthesis; Glycerolipid metabolism; Inositol phosphate metabolism; Glycerophospholipid metabolism; Pyruvate metabolism; Chloroalkane and chloroalkene degradation; Glyoxylate and dicarboxylate metabolism; Nitrotoluene degradation; Propanoate metabolism; Butanoate metabolism; C5-Branched dibasic acid metabolism; One carbon pool by folate; Methane metabolism; Other carbon fixation pathways; Thiamine metabolism; Riboflavin metabolism; Vitamin B6 metabolism; Nicotinate and nicotinamide metabolism; Pantothenate and CoA biosynthesis; Biotin metabolism; Folate biosynthesis; Porphyrin metabolism; Terpenoid backbone biosynthesis; Nitrogen metabolism; Sulfur metabolism; Biosynthesis of various plant secondary metabolites
